BiGGr 562_46721: Reactions with no subsystem (part 2 of 4)
Organism: Escherichia coli (genome 562.46721)
579 reactions and 254 genes.

reaction | equation | compartment | EC | gene rule | PMID
__Ecoli_panGEMs__APG3PAT180: Acyl-phosphate:glycerol-3-phosphate acyltransferase (C18:0) | sn-glycerol 3-phosphate(2-) + Octadecanoyl-phosphate (n-C18:0) -> 1-stearoyl-sn-glycero-3-phosphate(2-) + hydron + phosphate | cytosol | - | FLICKFKO_00757 | -
__Ecoli_panGEMs__EAR180y: Enoyl-[acyl-carrier-protein] reductase (NADPH) (n-C18:0) | hydron + NADPH(4-) + Trans-octadec-2-enoyl-[acyl-carrier protein] -> NADP(3-) + Octadecanoyl-ACP (n-C18:0ACP) | cytosol | - | FLICKFKO_02871 | -
__Ecoli_panGEMs__3OAR160: 3-oxoacyl-[acyl-carrier-protein] reductase (n-C16:0) | 3-Oxohexadecanoyl-[acyl-carrier protein] + hydron + NADPH(4-) <-> R-3-hydroxypalmitoyl-[acyl-carrier protein] + NADP(3-) | cytosol | - | FLICKFKO_03227 | -
__Ecoli_panGEMs__3HAD160: 3-hydroxyacyl-[acyl-carrier-protein] dehydratase (n-C16:0) | R-3-hydroxypalmitoyl-[acyl-carrier protein] -> H2O + Trans-Hexadec-2-enoyl-[acyl-carrier protein] | cytosol | - | FLICKFKO_03536 or FLICKFKO_04437 | -
__Ecoli_panGEMs__EAR160y: Enoyl-[acyl-carrier-protein] reductase (NADPH) (n-C16:0) | hydron + NADPH(4-) + Trans-Hexadec-2-enoyl-[acyl-carrier protein] -> NADP(3-) + Palmitoyl-ACP (n-C16:0ACP) | cytosol | - | FLICKFKO_02871 | -
__Ecoli_panGEMs__3OAS180: 3-oxoacyl-[acyl-carrier-protein] synthase (n-C18:0) | hydron + Malonyl-[acyl-carrier protein] + Palmitoyl-ACP (n-C16:0ACP) -> 3-Oxooctadecanoyl-[acyl-carrier protein] + Acyl carrier protein + CO2 | cytosol | - | FLICKFKO_03225 or FLICKFKO_01509 | -
__Ecoli_panGEMs__3OAR180: 3-oxoacyl-[acyl-carrier-protein] reductase (n-C18:0) | 3-Oxooctadecanoyl-[acyl-carrier protein] + hydron + NADPH(4-) <-> (R)-3-Hydroxyoctadecanoyl-[acyl-carrier protein] + NADP(3-) | cytosol | - | FLICKFKO_03227 | -
__Ecoli_panGEMs__3HAD180: 3-hydroxyacyl-[acyl-carrier-protein] dehydratase (n-C18:0) | (R)-3-Hydroxyoctadecanoyl-[acyl-carrier protein] -> H2O + Trans-octadec-2-enoyl-[acyl-carrier protein] | cytosol | - | FLICKFKO_03536 or FLICKFKO_04437 | -
__Ecoli_panGEMs__BIOMASS_Ec_iML1515_core_75p37M: Biomass reaction | 0.000223 (6R)-10-formyltetrahydrofolate(2-) [cytosol] + 2.6e-05 di-mu-sulfido-diiron(2+) [cytosol] + 0.000223 3-(all-trans-octaprenyl)benzene-1,2-diol [cytosol] + 0.00026 tetra-mu3-sulfido-tetrairon(2+) [cytosol] + 0.513689 L-alanine [cytosol] + 0.000223 (S)-S-adenosyl-L-methionine [cytosol] + 0.295792 L-argininium(1+) [cytosol] + 0.241055 L-asparagine [cytosol] + 0.241055 L-aspartate(1-) [cytosol] + 75.5522 ATP(4-) [cytosol] + 2e-06 biotinate [cytosol] + 0.005205 calcium(2+) [cytosol] + 0.005205 chloride [cytosol] + 0.000576 coenzyme A(4-) [cytosol] + 2.5e-05 cobalt(2+) [cytosol] + 0.133508 CTP(4-) [cytosol] + 0.000709 copper(2+) [cytosol] + 0.09158 L-cysteine zwitterion [cytosol] + 0.026166 dATP(4-) [cytosol] + 0.027017 dCTP(4-) [cytosol] + 0.027017 dGTP(4-) [cytosol] + 0.026166 dTTP(4-) [cytosol] + 0.000223 FAD [cytosol] + 0.006715 iron(2+) [cytosol] + 0.007808 iron(3+) [cytosol] + 0.26316 L-glutamine [cytosol] + 0.26316 L-glutamate(1-) [cytosol] + 0.612638 glycine [cytosol] + 0.215096 GTP(4-) [cytosol] + 70.0288 H2O [cytosol] + 0.094738 L-histidine zwitterion [cytosol] + 0.290529 L-isoleucine zwitterion [cytosol] + 0.195193 potassium(1+) [cytosol] + 0.019456 (KDO)2-lipid IVA(6-) [extracellular space] + 0.450531 L-leucine zwitterion [cytosol] + 0.343161 L-lysinium(1+) [cytosol] + 0.153686 L-methionine [cytosol] + 0.008675 magnesium(2+) [cytosol] + 0.000223 (6R)-5,10-methylenetetrahydrofolate(2-) [cytosol] + 0.000691 manganese(2+) [cytosol] + 7e-06 molybdate [cytosol] + 0.013894 Two disacharide linked murein units, pentapeptide crosslinked tetrapeptide (A2pm->D-ala) (middle of chain) [periplasm] + 0.001831 NAD(1-) [cytosol] + 0.000447 NADP(3-) [cytosol] + 0.013013 ammonium [cytosol] + 0.000323 nickel(2+) [cytosol] + 0.063814 1,2-dihexadecanoyl-sn-glycero-3-phosphoethanolamine zwitterion [periplasm] + 0.075214 Phosphatidylethanolamine (dihexadec-9enoyl, n-C16:1) [periplasm] + 0.185265 L-phenylalanine zwitterion [cytosol] + 0.000223 ferroheme b(2-) [cytosol] + 0.221055 L-proline [cytosol] + 0.000223 pyridoxal 5'-phosphate(2-) [cytosol] + 0.000223 riboflavin [cytosol] + 0.215792 L-serine [cytosol] + 0.000223 siroheme(8-) [cytosol] + 0.004338 sulfate [cytosol] + 9.8e-05 succinyl-CoA(5-) [cytosol] + 0.000223 (6S)-5,6,7,8-tetrahydrofolate(2-) [cytosol] + 0.000223 thiamine(1+) diphosphate(3-) [cytosol] + 0.253687 L-threonine zwitterion [cytosol] + 0.056843 L-tryptophan zwitterion [cytosol] + 0.137896 L-tyrosine [cytosol] + 5.5e-05 ditrans,polycis-undecaprenyl diphosphate(3-) [cytosol] + 0.144104 UTP(4-) [cytosol] + 0.423162 L-valine zwitterion [cytosol] + 0.000341 zinc(2+) [cytosol] -> 75.3772 ADP(3-) [cytosol] + 75.3772 hydron [cytosol] + 75.3732 phosphate [cytosol] + 0.773903 diphosphate(3-) [cytosol] | several | - | - | -
__Ecoli_panGEMs__PSD160: Phosphatidylserine decarboxylase (n-C16:0) | hydron + Phosphatidylserine (dihexadecanoyl, n-C16:0) -> CO2 + 1,2-dihexadecanoyl-sn-glycero-3-phosphoethanolamine zwitterion | cytosol | - | FLICKFKO_04896 | -
__Ecoli_panGEMs__PSD161: Phosphatidylserine decarboxylase (n-C16:1) | hydron + Phosphatidylserine (dihexadec-9-enoyl, n-C16:1) -> CO2 + Phosphatidylethanolamine (dihexadec-9enoyl, n-C16:1) | cytosol | - | FLICKFKO_04896 | -
__Ecoli_panGEMs__CFAS160E: Cyclopropane fatty acid synthase (Phosphatidylethanolamine, n-C16:0) | 2 (S)-S-adenosyl-L-methionine + Phosphatidylethanolamine (dihexadec-9enoyl, n-C16:1) -> 2 S-adenosyl-L-homocysteine zwitterion + Cyclopropane phosphatidylethanolamine (dihexadec-9,10-cyclo-anoyl, n-C16:0 cyclo) + 2 hydron | cytosol | - | FLICKFKO_02419 | -
__Ecoli_panGEMs__R02961: S-adenosyl-L-methionine:adenine in DNA N6-methyltransferase | Ecoli_panGEMs__C00821 + (S)-S-adenosyl-L-methionine <-> Ecoli_panGEMs__C03391 + S-adenosyl-L-homocysteine zwitterion | cytosol | - | FLICKFKO_04724 | -
__Ecoli_panGEMs__PSD180: Phosphatidylserine decarboxylase (n-C18:0) | hydron + Phosphatidylserine (dioctadecanoyl, n-C18:0) -> CO2 + 1,2-distearoylphosphatidylethanolamine zwitterion | cytosol | - | FLICKFKO_04896 | -
__Ecoli_panGEMs__FADRx2: FAD reductase | FAD + hydron + NADPH(4-) -> FADH2(2-) + NADP(3-) | cytosol | - | FLICKFKO_01074 and FLICKFKO_01075 | -
__Ecoli_panGEMs__FEENTERR1: Fe-enterobactin reduction (Fe(III)-unloading) | FADH2(2-) + 2 Fe-enterobactin -> 2 enterobactin + FAD + 2 iron(2+) + 2 hydron | cytosol | - | - | -
__Ecoli_panGEMs__S2FE2SS: SUF [2Fe-2S] Synthesis | ATP(4-) + FADH2(2-) + 2 iron(2+) + H2O + SufBCD scaffold complex + 2 SufSE with bound sulfur -> ADP(3-) + FAD + 7 hydron + phosphate + SufBCD with bound [2Fe-2S] cluster + 2 SufSE sulfur acceptor complex | cytosol | - | FLICKFKO_02400 and FLICKFKO_02397 and FLICKFKO_02399 and FLICKFKO_02398 and FLICKFKO_02401 | -
__Ecoli_panGEMs__S2FE2ST: SUF [2Fe-2S] Transfer | 4 hydron + SufBCD with bound [2Fe-2S] cluster -> di-mu-sulfido-diiron(2+) + SufBCD scaffold complex | cytosol | - | FLICKFKO_02398 and FLICKFKO_02399 and FLICKFKO_02396 and FLICKFKO_02397 | -
__Ecoli_panGEMs__BTS5: Biotin synthase | di-mu-sulfido-diiron(2+) + (S)-S-adenosyl-L-methionine + (4R,5S)-dethiobiotin(1-) -> [2Fe-1S] desulfurated iron-sulfur cluster + biotinate + 5'-deoxyadenosine + hydron + L-methionine | cytosol | - | FLICKFKO_03723 | -
__Ecoli_panGEMs__S2FE2SR: SUF [2Fe-2S] regeneration | [2Fe-1S] desulfurated iron-sulfur cluster + ATP(4-) + H2O + SufBCD scaffold complex + SufSE with bound sulfur -> ADP(3-) + 5 hydron + phosphate + SufBCD with bound [2Fe-2S] cluster + SufSE sulfur acceptor complex | cytosol | - | FLICKFKO_02400 and FLICKFKO_02401 and FLICKFKO_02398 and FLICKFKO_02399 and FLICKFKO_02397 | -
__Ecoli_panGEMs__S2FE2SS2: SUF [2Fe-2S] Synthesis II | ATP(4-) + FADH2(2-) + 2 iron(2+) + H2O + SufBCD with bound [2Fe-2S] cluster + 2 SufSE with bound sulfur -> ADP(3-) + FAD + 7 hydron + phosphate + SufBCD with two bound [2Fe-2S] clusters + 2 SufSE sulfur acceptor complex | cytosol | - | FLICKFKO_02400 and FLICKFKO_02397 and FLICKFKO_02399 and FLICKFKO_02398 and FLICKFKO_02401 | -
__Ecoli_panGEMs__S4FE4SR: SUF [4Fe-4S] Reduction | FADH2(2-) + 2 hydron + SufBCD with two bound [2Fe-2S] clusters -> FAD + SufBCD with bound [4Fe-4S] cluster | cytosol | - | FLICKFKO_02398 and FLICKFKO_02399 and FLICKFKO_02397 | -
__Ecoli_panGEMs__S4FE4ST: SUF [4Fe-4S] Transfer | 4 hydron + SufBCD with bound [4Fe-4S] cluster -> tetra-mu3-sulfido-tetrairon(2+) + SufBCD scaffold complex | cytosol | - | FLICKFKO_02398 and FLICKFKO_02399 and FLICKFKO_02396 and FLICKFKO_02397 | -
__Ecoli_panGEMs__LIPOS: Lipoate synthase | tetra-mu3-sulfido-tetrairon(2+) + 2 (S)-S-adenosyl-L-methionine + hydron + NAD(1-) + Octanoate (protein bound) -> di-mu-sulfido-diiron(2+) + 2 5'-deoxyadenosine + 2 iron(2+) + Lipoate (protein bound) + 2 L-methionine + NADH(2-) | cytosol | - | FLICKFKO_03917 | -
__Ecoli_panGEMs__I2FE2SS: ISC [2Fe-2S] Synthesis | FADH2(2-) + 2 iron(2+) + 2 IscS with bound sulfur + IscU scaffold protein -> FAD + 6 hydron + 2 IscS sulfur acceptor protein + IscU with bound [2Fe-2S] cluster | cytosol | - | FLICKFKO_01310 and FLICKFKO_01311 | -
__Ecoli_panGEMs__ICYSDS: ISC Cysteine desulfuration | L-cysteine zwitterion + IscS sulfur acceptor protein -> L-alanine + IscS with bound sulfur | cytosol | - | FLICKFKO_01310 | -
__Ecoli_panGEMs__MOADSUx: MoaD sulfuration (nadh, assumed) | IscS with bound sulfur + MoaD Protein with bound AMP + NADH(2-) -> adenosine 5'-monophosphate(2-) + IscS sulfur acceptor protein + MoaD Protein with thiocarboxylate + NAD(1-) | cytosol | - | FLICKFKO_03714 and FLICKFKO_01310 | -
__Ecoli_panGEMs__MPTS: Molybdopterin synthase | Cyclic pyranopterin monophosphate + copper(2+) + 2 MoaD Protein with thiocarboxylate -> 5 hydron + 2 MoaD Protein with carboxylate + Molybdopterin | cytosol | - | FLICKFKO_03713 and FLICKFKO_03714 | -
__Ecoli_panGEMs__MPTSS: Molybdopterin synthase sulfurylase | ATP(4-) + hydron + MoaD Protein with carboxylate -> MoaD Protein with bound AMP + diphosphate(3-) | cytosol | - | FLICKFKO_03671 | -
__Ecoli_panGEMs__MPTAT: Molybdopterin adenylyltransferase | ATP(4-) + hydron + Molybdopterin -> Adenylated molybdopterin + diphosphate(3-) | cytosol | - | FLICKFKO_04660 | -
__Ecoli_panGEMs__BMOCOS: Bis-molybdenum cofactor synthase | Molybdenum cofactor + Adenylated molybdopterin -> adenosine 5'-monophosphate(2-) + Bis-molybdenum cofactor + copper(2+) | cytosol | - | FLICKFKO_03670 | -
__Ecoli_panGEMs__BMOGDS1: Bis-molybdopterin guanine dinucleotide synthase (single GDP) | Bis-molybdenum cofactor + GTP(4-) + hydron -> Bis-molybdopterin mono-guanine dinucleotide + diphosphate(3-) | cytosol | - | FLICKFKO_05241 or (FLICKFKO_05241 and FLICKFKO_05242) | -
__Ecoli_panGEMs__BMOGDS2: Bis-molybdopterin guanine dinucleotide synthase | Bis-molybdopterin mono-guanine dinucleotide + GTP(4-) + hydron -> Bis-molybdopterin guanine dinucleotide + diphosphate(3-) | cytosol | - | (FLICKFKO_05241 and FLICKFKO_05242) or FLICKFKO_05241 | -
__Ecoli_panGEMs__BWCOS: Tungsten bispterin cofactor synthase | Adenylated molybdopterin + Tungsten binding cofactor -> adenosine 5'-monophosphate(2-) + Tungsten bispterin cofactor + copper(2+) | cytosol | - | FLICKFKO_03670 | -
__Ecoli_panGEMs__BWCOGDS1: Tungsten bispterin guanine dinucleotide synthase (single GDP) | Tungsten bispterin cofactor + GTP(4-) + hydron -> Tungsten bispterin cofactor mono-guanine dinucleotide + diphosphate(3-) | cytosol | - | (FLICKFKO_05241 and FLICKFKO_05242) or FLICKFKO_05241 | -
__Ecoli_panGEMs__BWCOGDS2: Tungsten bispterin guanine dinucleotide synthase | Tungsten bispterin cofactor mono-guanine dinucleotide + GTP(4-) + hydron -> Tungsten bispterin cofactor guanine dinucleotide + diphosphate(3-) | cytosol | - | (FLICKFKO_05241 and FLICKFKO_05242) or FLICKFKO_05241 | -
__Ecoli_panGEMs__WCOS: Tungsten pterin cofactor synthase | 2 hydron + Adenylated molybdopterin + tungstate -> adenosine 5'-monophosphate(2-) + copper(2+) + H2O + Tungsten binding cofactor | cytosol | - | FLICKFKO_03670 | -
__Ecoli_panGEMs__MOCOS: Molybdenum cofactor synthase | 2 hydron + molybdate + Adenylated molybdopterin -> adenosine 5'-monophosphate(2-) + copper(2+) + H2O + Molybdenum cofactor | cytosol | - | FLICKFKO_03670 | -
__Ecoli_panGEMs__MOGDS: Molybdopterin guanine dinucleotide synthase | GTP(4-) + hydron + Molybdenum cofactor -> Molybdopterin guanine dinucleotide + diphosphate(3-) | cytosol | - | (FLICKFKO_05241 and FLICKFKO_05242) or FLICKFKO_05241 | -
__Ecoli_panGEMs__MOCDS: Molybdopterin cytidine dinucleotide synthase | CTP(4-) + hydron + Molybdenum cofactor -> Molybdopterin cytosine dinucleotide + diphosphate(3-) | cytosol | - | FLICKFKO_00936 | -
__Ecoli_panGEMs__EAR140x: Enoyl-[acyl-carrier-protein] reductase (NADH) (n-C14:0) | hydron + NADH(2-) + Trans-Tetradec-2-enoyl-[acyl-carrier protein] -> Myristoyl-ACP (n-C14:0ACP) + NAD(1-) | cytosol | - | FLICKFKO_02871 | -
__Ecoli_panGEMs__EDTXS4: Endotoxin Synthesis (myristoyl transferase) | KDO(2)-lipid IV(A) with palmitoleoyl + Myristoyl-ACP (n-C14:0ACP) -> Acyl carrier protein + Cold adapted KDO(2)-lipid (A) | cytosol | - | FLICKFKO_02218 | -
__Ecoli_panGEMs__G3PAT140: Glycerol-3-phosphate acyltransferase (C14:0) | sn-glycerol 3-phosphate(2-) + Myristoyl-ACP (n-C14:0ACP) -> 1-tetradecanoyl-sn-glycerol 3-phosphate + Acyl carrier protein | cytosol | - | FLICKFKO_03226 and FLICKFKO_05036 | -
__Ecoli_panGEMs__AGPAT140: 1-tetradecanoyl-sn-glycerol 3-phosphate O-acyltransferase (n-C14:0) | 1-tetradecanoyl-sn-glycerol 3-phosphate + Myristoyl-ACP (n-C14:0ACP) -> Acyl carrier protein + 1,2-dimyrsitoylphosphatidate(2-) | cytosol | - | FLICKFKO_00795 | -
__Ecoli_panGEMs__3OAS160: 3-oxoacyl-[acyl-carrier-protein] synthase (n-C16:0) | hydron + Malonyl-[acyl-carrier protein] + Myristoyl-ACP (n-C14:0ACP) -> 3-Oxohexadecanoyl-[acyl-carrier protein] + Acyl carrier protein + CO2 | cytosol | - | FLICKFKO_01509 or FLICKFKO_03225 | -
__Ecoli_panGEMs__FA140ACPHi: Fatty-acyl-ACP hydrolase | H2O + Myristoyl-ACP (n-C14:0ACP) -> Acyl carrier protein + hydron + tetradecanoate | cytosol | - | FLICKFKO_04132 | -
__Ecoli_panGEMs__EAR161y: Enoyl-[acyl-carrier-protein] reductase (NADPH) (n-C16:1) | hydron + NADPH(4-) + Trans-3-cis-9-palmitoleoyl-[acyl-carrier protein] -> Cis-hexadec-9-enoyl-[acyl-carrier protein] (n-C16:1) + NADP(3-) | cytosol | - | FLICKFKO_02871 | -
__Ecoli_panGEMs__G3PAT161: Glycerol-3-phosphate acyltransferase (C16:1) | sn-glycerol 3-phosphate(2-) + Cis-hexadec-9-enoyl-[acyl-carrier protein] (n-C16:1) -> 1-hexadec-9-enoyl-sn-glycerol 3-phosphate + Acyl carrier protein | cytosol | - | FLICKFKO_03226 and FLICKFKO_05036 | -
__Ecoli_panGEMs__AGPAT161: 1-hexadec-7-enoyl-sn-glycerol 3-phosphate O-acyltransferase (n-C16:1) | 1-hexadec-9-enoyl-sn-glycerol 3-phosphate + Cis-hexadec-9-enoyl-[acyl-carrier protein] (n-C16:1) -> Acyl carrier protein + 1,2-dihexadec-9-enoyl-sn-glycerol 3-phosphate | cytosol | - | FLICKFKO_00795 | -
__Ecoli_panGEMs__FA161ACPHi: Fatty-acyl-ACP hydrolase | H2O + Cis-hexadec-9-enoyl-[acyl-carrier protein] (n-C16:1) -> Acyl carrier protein + hydron + palmitoleate | cytosol | - | FLICKFKO_04132 | -
__Ecoli_panGEMs__3OAS140: 3-oxoacyl-[acyl-carrier-protein] synthase (n-C14:0) | Dodecanoyl-ACP (n-C12:0ACP) + hydron + Malonyl-[acyl-carrier protein] -> 3-Oxotetradecanoyl-[acyl-carrier protein] + Acyl carrier protein + CO2 | cytosol | - | FLICKFKO_01509 or FLICKFKO_03225 | -
__Ecoli_panGEMs__EAR100y: Enoyl-[acyl-carrier-protein] reductase (NADPH) (n-C10:0) | hydron + NADPH(4-) + Trans-Dec-2-enoyl-[acyl-carrier protein] -> Decanoyl-ACP (n-C10:0ACP) + NADP(3-) | cytosol | - | FLICKFKO_02871 | -
__Ecoli_panGEMs__FA100ACPHi: Fatty-acyl-ACP hydrolase | Decanoyl-ACP (n-C10:0ACP) + H2O -> Acyl carrier protein + decanoate + hydron | cytosol | - | FLICKFKO_04132 | -
__Ecoli_panGEMs__EAR121x: Enoyl-[acyl-carrier-protein] reductase (NADH) (n-C12:1) | hydron + NADH(2-) + Trans-3-cis-5-dodecenoyl-[acyl-carrier protein] -> Cis-dodec-5-enoyl-[acyl-carrier protein] (n-C12:1) + NAD(1-) | cytosol | - | FLICKFKO_02871 | -
__Ecoli_panGEMs__SHCHD2: Sirohydrochlorin dehydrogenase (NAD) | precorrin-2(7-) + NAD(1-) -> hydron + NADH(2-) + Sirohydrochlorin | cytosol | - | FLICKFKO_00463 | -
__Ecoli_panGEMs__PSD141: Phosphatidylserine decarboxylase (n-C14:1) | hydron + Phosphatidylserine (ditetradec-7-enoyl, n-C14:1) -> CO2 + Phosphatidylethanolamine (ditetradec-7-enoyl, n-C14:1) | cytosol | - | FLICKFKO_04896 | -
__Ecoli_panGEMs__EAR100x: Enoyl-[acyl-carrier-protein] reductase (NADH) (n-C10:0) | hydron + NADH(2-) + Trans-Dec-2-enoyl-[acyl-carrier protein] -> Decanoyl-ACP (n-C10:0ACP) + NAD(1-) | cytosol | - | FLICKFKO_02871 | -
__Ecoli_panGEMs__AMPMS2: 4-amino-2-methyl-5-phosphomethylpyrimidine synthetase | 5-amino-1-(5-phospho-D-ribosyl)imidazole + H2O + NAD(1-) -> 4-amino-2-methyl-5-phosphonatooxymethylpyrimidine(2-) + 2 formate + 3 hydron + NADH(2-) | cytosol | - | FLICKFKO_05090 | -
__Ecoli_panGEMs__EAR120x: Enoyl-[acyl-carrier-protein] reductase (NADH) (n-C12:0) | hydron + NADH(2-) + Trans-Dodec-2-enoyl-[acyl-carrier protein] -> Dodecanoyl-ACP (n-C12:0ACP) + NAD(1-) | cytosol | - | FLICKFKO_02871 | -
__Ecoli_panGEMs__G3PAT120: Glycerol-3-phosphate acyltransferase (C12:0) | Dodecanoyl-ACP (n-C12:0ACP) + sn-glycerol 3-phosphate(2-) -> 1-lauroyl-sn-glycerol 3-phosphate(2-) + Acyl carrier protein | cytosol | - | FLICKFKO_03226 and FLICKFKO_05036 | -
__Ecoli_panGEMs__FA120ACPHi: Fatty-acyl-ACP hydrolase | Dodecanoyl-ACP (n-C12:0ACP) + H2O -> Acyl carrier protein + dodecanoate + hydron | cytosol | - | FLICKFKO_04132 | -
__Ecoli_panGEMs__2AGPEAT120: 2-acyl-glycerophospho-ethanolamine acyltransferase (n-C12:0) | 2-Acyl-sn-glycero-3-phosphoethanolamine (n-C12:0) + ATP(4-) + dodecanoate -> adenosine 5'-monophosphate(2-) + Phosphatidylethanolamine (didodecanoyl, n-C12:0) + diphosphate(3-) | cytosol | - | FLICKFKO_00996 | -
__Ecoli_panGEMs__2AGPGAT120: 2-acyl-glycerophospho-glycerol acyltransferase (n-C12:0) | 2-Acyl-sn-glycero-3-phosphoglycerol (n-C12:0) + ATP(4-) + dodecanoate -> adenosine 5'-monophosphate(2-) + Phosphatidylglycerol (didodecanoyl, n-C12:0) + diphosphate(3-) | cytosol | - | FLICKFKO_00996 | -
__Ecoli_panGEMs__EAR160x: Enoyl-[acyl-carrier-protein] reductase (NADH) (n-C16:0) | hydron + NADH(2-) + Trans-Hexadec-2-enoyl-[acyl-carrier protein] -> NAD(1-) + Palmitoyl-ACP (n-C16:0ACP) | cytosol | - | FLICKFKO_02871 | -
__Ecoli_panGEMs__FA160ACPHi: Fatty-acyl-ACP hydrolase | H2O + Palmitoyl-ACP (n-C16:0ACP) -> Acyl carrier protein + hydron + hexadecanoate | cytosol | - | FLICKFKO_04132 | -
__Ecoli_panGEMs__EAR140y: Enoyl-[acyl-carrier-protein] reductase (NADPH) (n-C14:0) | hydron + NADPH(4-) + Trans-Tetradec-2-enoyl-[acyl-carrier protein] -> Myristoyl-ACP (n-C14:0ACP) + NADP(3-) | cytosol | - | FLICKFKO_02871 | -
__Ecoli_panGEMs__ACPPAT140: Acyl-(acyl carrier protein):phosphate acyltransferase (C14:0) | hydron + Myristoyl-ACP (n-C14:0ACP) + phosphate -> Acyl carrier protein + Tetradecanoyl-phosphate (n-C14:0) | cytosol | - | FLICKFKO_03226 and FLICKFKO_03230 | -
__Ecoli_panGEMs__APG3PAT140: Acyl-phosphate:glycerol-3-phosphate acyltransferase (C14:0) | sn-glycerol 3-phosphate(2-) + Tetradecanoyl-phosphate (n-C14:0) -> 1-tetradecanoyl-sn-glycerol 3-phosphate + hydron + phosphate | cytosol | - | FLICKFKO_00757 | -
__Ecoli_panGEMs__PSD120: Phosphatidylserine decarboxylase (n-C12:0) | hydron + Phosphatidylserine (didodecanoyl, n-C12:0) -> CO2 + Phosphatidylethanolamine (didodecanoyl, n-C12:0) | cytosol | - | FLICKFKO_04896 | -
__Ecoli_panGEMs__EAR40x: Enoyl-[acyl-carrier-protein] reductase (NADH) (n-C4:0) | But-2-enoyl-[acyl-carrier protein] + hydron + NADH(2-) -> Butyryl-ACP (n-C4:0ACP) + NAD(1-) | cytosol | - | FLICKFKO_02871 | -
__Ecoli_panGEMs__GHBDHx: Gamma-hydroxybutyrate dehydrogenase (NADH) | hydron + NADH(2-) + 4-oxobutanoate <-> Gamma-hydroxybutyrate + NAD(1-) | cytosol | - | FLICKFKO_05214 | -
GAPD:2: glyceraldehyde-3-phosphate dehydrogenase | glyceraldehyde 3-phosphate(2-) + NAD(1-) + phosphate <-> 3-phosphonato-D-glyceroyl phosphate(4-) + hydron + NADH(2-) | cytosol | - | FLICKFKO_02779 | -
__Ecoli_panGEMs__PSD181: Phosphatidylserine decarboxylase (n-C18:1) | hydron + Phosphatidylserine (dioctadec-11-enoyl, n-C18:1) -> CO2 + Phosphatidylethanolamine (dioctadec-11-enoyl, n-C18:1) | cytosol | - | FLICKFKO_04896 | -
__Ecoli_panGEMs__CFAS180E: Cyclopropane fatty acid synthase (Phosphatidylethanolamine, n-C18:0) | 2 (S)-S-adenosyl-L-methionine + Phosphatidylethanolamine (dioctadec-11-enoyl, n-C18:1) -> 2 S-adenosyl-L-homocysteine zwitterion + Cyclopropane phosphatidylethanolamine (dioctadec-11,12-cyclo-anoyl, n-C18:0 cyclo) + 2 hydron | cytosol | - | FLICKFKO_02419 | -
__Ecoli_panGEMs__EAR60x: Enoyl-[acyl-carrier-protein] reductase (NADH) (n-C6:0) | hydron + NADH(2-) + Trans-Hex-2-enoyl-[acyl-carrier protein] -> Hexanoyl-ACP (n-C6:0ACP) + NAD(1-) | cytosol | - | FLICKFKO_02871 | -
__Ecoli_panGEMs__EAR80x: Enoyl-[acyl-carrier-protein] reductase (NADH) (n-C8:0) | hydron + NADH(2-) + Trans-Oct-2-enoyl-[acyl-carrier protein] -> NAD(1-) + Octanoyl-ACP (n-C8:0ACP) | cytosol | - | FLICKFKO_02871 | -
__Ecoli_panGEMs__LIPOCT: Lipoyl(octanoyl) transferase | hydron + Octanoyl-ACP (n-C8:0ACP) -> Acyl carrier protein + Octanoate (protein bound) | cytosol | - | FLICKFKO_03915 | -
NADHPO: NADH peroxidase | hydrogen peroxide + hydron + NADH(2-) -> 2 H2O + NAD(1-) | cytosol | 1.11.1.1 | FLICKFKO_03938 and FLICKFKO_03939 | -
__Ecoli_panGEMs__POR5: Pyruvate synthase | coenzyme A(4-) + 2 Flavodoxin semi oxidized + pyruvate <-> acetyl-CoA(4-) + CO2 + 2 Flavodoxin reduced + hydron | cytosol | - | (FLICKFKO_02802 and FLICKFKO_03863) or (FLICKFKO_02802 and FLICKFKO_00918) | -
__Ecoli_panGEMs__MECDPDH5: 2C-methyl-D-erythritol 2,4 cyclodiphosphate dehydratase | 2-C-methyl-D-erythritol 2,4-cyclic diphosphate(2-) + 2 Flavodoxin reduced + hydron -> 2 Flavodoxin semi oxidized + (2E)-4-hydroxy-3-methylbut-2-enyl diphosphate(3-) + H2O | cytosol | - | (FLICKFKO_01329 and FLICKFKO_00918) or (FLICKFKO_01329 and FLICKFKO_03863) | -
__Ecoli_panGEMs__FLDR2: Flavodoxin reductase (NADPH) | 2 Flavodoxin semi oxidized + NADPH(4-) -> 2 Flavodoxin reduced + hydron + NADP(3-) | cytosol | - | (FLICKFKO_05167 and FLICKFKO_00918) or (FLICKFKO_05167 and FLICKFKO_03863) | -
__Ecoli_panGEMs__RNTR1c2: Ribonucleoside-triphosphate reductase (ATP) (flavodoxin) | ATP(4-) + 2 Flavodoxin reduced + 2 hydron -> dATP(4-) + 2 Flavodoxin semi oxidized + H2O | cytosol | - | (FLICKFKO_05167 and FLICKFKO_03863 and FLICKFKO_04819 and FLICKFKO_04820) or (FLICKFKO_05167 and FLICKFKO_00918 and FLICKFKO_04819 and FLICKFKO_04820) or (FLICKFKO_03863 and FLICKFKO_04819) or (FLICKFKO_00918 and FLICKFKO_04819) | -
__Ecoli_panGEMs__RNTR2c2: Ribonucleoside-triphosphate reductase (GTP) (flavodoxin) | 2 Flavodoxin reduced + GTP(4-) + 2 hydron -> dGTP(4-) + 2 Flavodoxin semi oxidized + H2O | cytosol | - | (FLICKFKO_05167 and FLICKFKO_00918 and FLICKFKO_04819 and FLICKFKO_04820) or (FLICKFKO_00918 and FLICKFKO_04819) or (FLICKFKO_05167 and FLICKFKO_03863 and FLICKFKO_04819 and FLICKFKO_04820) or (FLICKFKO_03863 and FLICKFKO_04819) | -
__Ecoli_panGEMs__RNTR3c2: Ribonucleoside-triphosphate reductase (CTP) (flavodoxin) | CTP(4-) + 2 Flavodoxin reduced + 2 hydron -> dCTP(4-) + 2 Flavodoxin semi oxidized + H2O | cytosol | - | (FLICKFKO_05167 and FLICKFKO_03863 and FLICKFKO_04819 and FLICKFKO_04820) or (FLICKFKO_05167 and FLICKFKO_00918 and FLICKFKO_04819 and FLICKFKO_04820) or (FLICKFKO_00918 and FLICKFKO_04819) or (FLICKFKO_03863 and FLICKFKO_04819) | -
__Ecoli_panGEMs__RNTR4c2: Ribonucleoside-triphosphate reductase (UTP) (flavodoxin) | 2 Flavodoxin reduced + 2 hydron + UTP(4-) -> dUTP(4-) + 2 Flavodoxin semi oxidized + H2O | cytosol | - | (FLICKFKO_05167 and FLICKFKO_03863 and FLICKFKO_04819 and FLICKFKO_04820) or (FLICKFKO_05167 and FLICKFKO_00918 and FLICKFKO_04819 and FLICKFKO_04820) or (FLICKFKO_03863 and FLICKFKO_04819) or (FLICKFKO_00918 and FLICKFKO_04819) | -
__Ecoli_panGEMs__OGMEACPS: 3-Oxo-glutaryl-[ACP] methyl ester synthase | hydron + Malonyl-[acyl-carrier protein] + malonyl-CoA methyl ester(4-) -> CO2 + coenzyme A(4-) + 3-Oxo-glutaryl-[acyl-carrier protein] methyl ester | cytosol | - | FLICKFKO_03229 | -
__Ecoli_panGEMs__OGMEACPR: 3-Oxo-glutaryl-[ACP] methyl ester reductase | hydron + NADPH(4-) + 3-Oxo-glutaryl-[acyl-carrier protein] methyl ester -> 3-Hydroxyglutaryl-[acyl-carrier protein] methyl ester + NADP(3-) | cytosol | - | FLICKFKO_03227 | -
__Ecoli_panGEMs__OGMEACPD: 3-Oxo-glutaryl-[ACP] methyl ester dehydratase | 3-Hydroxyglutaryl-[acyl-carrier protein] methyl ester -> Enoylglutaryl-[acyl-carrier protein] methyl ester + H2O | cytosol | - | FLICKFKO_04437 | -
__Ecoli_panGEMs__EGMEACPR: Enoylglutaryl-[ACP] methyl ester reductase | Enoylglutaryl-[acyl-carrier protein] methyl ester + hydron + NADPH(4-) -> Glutaryl-[acyl-carrier protein] methyl ester + NADP(3-) | cytosol | - | FLICKFKO_02871 | -
__Ecoli_panGEMs__OPMEACPS: 3-Oxo-pimeloyl-[ACP] methyl ester synthase | Glutaryl-[acyl-carrier protein] methyl ester + hydron + Malonyl-[acyl-carrier protein] -> Acyl carrier protein + CO2 + 3-Oxo-pimeloyl-[acyl-carrier protein] methyl ester | cytosol | - | FLICKFKO_01509 | -
__Ecoli_panGEMs__OPMEACPR: 3-Oxo-pimeloyl-[ACP] methyl ester reductase | hydron + NADPH(4-) + 3-Oxo-pimeloyl-[acyl-carrier protein] methyl ester -> 3-Hydroxypimeloyl-[acyl-carrier protein] methyl ester + NADP(3-) | cytosol | - | FLICKFKO_03227 | -
__Ecoli_panGEMs__OPMEACPD: 3-Oxo-pimeloyl-[ACP] methyl ester dehydratase | 3-Hydroxypimeloyl-[acyl-carrier protein] methyl ester -> Enoylpimeloyl-[acyl-carrier protein] methyl ester + H2O | cytosol | - | FLICKFKO_04437 | -
__Ecoli_panGEMs__EPMEACPR: Enoylpimeloyl-[ACP] methyl ester reductase | Enoylpimeloyl-[acyl-carrier protein] methyl ester + hydron + NADPH(4-) -> NADP(3-) + Pimeloyl-[acyl-carrier protein] methyl ester | cytosol | - | FLICKFKO_02871 | -
__Ecoli_panGEMs__PMEACPE: Pimeloyl-[ACP] methyl ester esterase | H2O + Pimeloyl-[acyl-carrier protein] methyl ester -> methanol + Pimeloyl-[acyl-carrier protein] | cytosol | - | FLICKFKO_00427 | -
__Ecoli_panGEMs__AOXSr2: 8-amino-7-oxononanoate synthase | L-alanine + Pimeloyl-[acyl-carrier protein] -> (8S)-8-amino-7-oxononanoic acid zwitterion + Acyl carrier protein + CO2 | cytosol | - | FLICKFKO_03722 | -
__Ecoli_panGEMs__PAI2T: 3-hydroxy-2,4-pentadione 5-phosphate thiolase | coenzyme A(4-) + 3-hydroxy-5-phosphonooxypentane-2,4-dione -> acetyl-CoA(4-) + glycerone phosphate(2-) | cytosol | - | FLICKFKO_02670 | -
__Ecoli_panGEMs__TDPADGAT: DTDP-4-amino-4,6-dideoxy-D-glucose acetyltransferase | acetyl-CoA(4-) + DTDP-4-amino-4,6-dideoxy-D-galactose -> coenzyme A(4-) + DTDP-4-acetamido-4,6-dideoxy-D-galactose + hydron | cytosol | - | FLICKFKO_05310 | -
__Ecoli_panGEMs__AADDGT: DTDP-N-4-acetamido-4,6-dideoxy-D-galactose transferase | DTDP-4-acetamido-4,6-dideoxy-D-galactose + beta-D-ManNAcA-(1->4)-alpha-D-GlcNAc-1-diphospho-ditrans,polycis-undecaprenol(3-) -> dTDP(3-) + hydron + alpha-D-FucNAc4-(1->4)-beta-D-ManNAcA-(1->4)-D-GlcNAc-undecaprenyl diphosphate(3-) | cytosol | - | FLICKFKO_05307 | -
__Ecoli_panGEMs__ACPPAT141: Acyl-(acyl carrier protein):phosphate acyltransferase (C14:1) | hydron + phosphate + Cis-tetradec-7-enoyl-[acyl-carrier protein] (n-C14:1) -> Acyl carrier protein + Tetradecanoyl-phosphate (n-C14:1) | cytosol | - | FLICKFKO_03226 and FLICKFKO_03230 | -
__Ecoli_panGEMs__APG3PAT141: Acyl-phosphate:glycerol-3-phosphate acyltransferase (C14:1) | sn-glycerol 3-phosphate(2-) + Tetradecanoyl-phosphate (n-C14:1) -> 1-tetradec-7-enoyl-sn-glycerol 3-phosphate + hydron + phosphate | cytosol | - | FLICKFKO_00757 | -
__Ecoli_panGEMs__ACPPAT161: Acyl-(acyl carrier protein):phosphate acyltransferase (C16:1) | hydron + Cis-hexadec-9-enoyl-[acyl-carrier protein] (n-C16:1) + phosphate -> Acyl carrier protein + Hexadecanoyl-phosphate (n-C16:1) | cytosol | - | FLICKFKO_03226 and FLICKFKO_03230 | -
__Ecoli_panGEMs__APG3PAT161: Acyl-phosphate:glycerol-3-phosphate acyltransferase (C16:1) | sn-glycerol 3-phosphate(2-) + Hexadecanoyl-phosphate (n-C16:1) -> 1-hexadec-9-enoyl-sn-glycerol 3-phosphate + hydron + phosphate | cytosol | - | FLICKFKO_00757 | -
__Ecoli_panGEMs__I4FE4SR: ISC [4Fe-4S] Reduction | FADH2(2-) + 2 hydron + IscU with two bound [2Fe-2S] clusters -> FAD + IscU with bound [4Fe-4S] cluster | cytosol | - | FLICKFKO_01311 | -
__Ecoli_panGEMs__I4FE4ST: ISC [4Fe-4S] Transfer | 4 hydron + IscU with bound [4Fe-4S] cluster -> tetra-mu3-sulfido-tetrairon(2+) + IscU scaffold protein | cytosol | - | FLICKFKO_01311 and FLICKFKO_01312 | -
__Ecoli_panGEMs__FESD1s: Iron-sulfur cluster damage (peroxide, spontaneous) | 2 tetra-mu3-sulfido-tetrairon(2+) + hydrogen peroxide + 2 hydron -> 2 [3Fe-4S] damaged iron-sulfur cluster + 2 iron(3+) + 2 H2O | cytosol | - | none (spontaneous) | -
__Ecoli_panGEMs__FESR: Iron-sulfur cluster repair | [3Fe-4S] damaged iron-sulfur cluster + iron(2+) -> tetra-mu3-sulfido-tetrairon(2+) | cytosol | - | FLICKFKO_04846 | -
__Ecoli_panGEMs__FESD2s: Iron-sulfur cluster damage (nitrous oxide, spontaneous) | 2 tetra-mu3-sulfido-tetrairon(2+) + 2 hydron + 2 nitric oxide -> 2 [3Fe-4S] damaged iron-sulfur cluster + 2 iron(3+) + H2O + dinitrogen oxide | cytosol | - | none (spontaneous) | -
__Ecoli_panGEMs__I2FE2SR: ISC [2Fe-2S] regeneration | [2Fe-1S] desulfurated iron-sulfur cluster + IscS with bound sulfur + IscU scaffold protein -> 4 hydron + IscS sulfur acceptor protein + IscU with bound [2Fe-2S] cluster | cytosol | - | FLICKFKO_01311 and FLICKFKO_01310 | -
__Ecoli_panGEMs__I2FE2ST: ISC [2Fe-2S] Transfer | 4 hydron + IscU with bound [2Fe-2S] cluster -> di-mu-sulfido-diiron(2+) + IscU scaffold protein | cytosol | - | FLICKFKO_01311 and FLICKFKO_01312 | -
__Ecoli_panGEMs__I2FE2SS2: ISC [2Fe-2S] Synthesis II | FADH2(2-) + 2 iron(2+) + 2 IscS with bound sulfur + IscU with bound [2Fe-2S] cluster -> FAD + 6 hydron + 2 IscS sulfur acceptor protein + IscU with two bound [2Fe-2S] clusters | cytosol | - | FLICKFKO_01310 and FLICKFKO_01311 | -
THFAT:2: Aminomethyltransferase | (6S)-5-formyltetrahydrofolate(2-) + hydron -> H2O + (6R)-5,10-methenyltetrahydrofolate | cytosol | - | FLICKFKO_00903 | -
__Ecoli_panGEMs__ACPPAT120: Acyl-(acyl carrier protein):phosphate acyltransferase (C12:0) | Dodecanoyl-ACP (n-C12:0ACP) + hydron + phosphate -> Acyl carrier protein + Dodecanoly-phosphate (n-C12:0) | cytosol | - | FLICKFKO_03226 and FLICKFKO_03230 | -
__Ecoli_panGEMs__APG3PAT120: Acyl-phosphate:glycerol-3-phosphate acyltransferase (C12:0) | Dodecanoly-phosphate (n-C12:0) + sn-glycerol 3-phosphate(2-) -> 1-lauroyl-sn-glycerol 3-phosphate(2-) + hydron + phosphate | cytosol | - | FLICKFKO_00757 | -
__Ecoli_panGEMs__ACPPAT160: Acyl-(acyl carrier protein):phosphate acyltransferase (C16:0) | hydron + Palmitoyl-ACP (n-C16:0ACP) + phosphate -> Acyl carrier protein + Hexadecanoyl-phosphate (n-C16:0) | cytosol | - | FLICKFKO_03226 and FLICKFKO_03230 | -
__Ecoli_panGEMs__APH160: Acylphosphatase (C16:0) | H2O + Hexadecanoyl-phosphate (n-C16:0) -> 2 hydron + hexadecanoate + phosphate | cytosol | - | FLICKFKO_03522 | -
__Ecoli_panGEMs__DHPTDNR: Dihydropteridine reductase | 6,7-Dihydropteridine + 3 hydron + NADPH(4-) -> NADP(3-) + 5,6,7,8-tetrahydropteridine | cytosol | - | FLICKFKO_03969 | -
__Ecoli_panGEMs__DHPTDNRN: Dihydropteridine reductase (NADH) | 6,7-Dihydropteridine + 3 hydron + NADH(2-) -> NAD(1-) + 5,6,7,8-tetrahydropteridine | cytosol | - | FLICKFKO_03969 | -
__Ecoli_panGEMs__THZPSN3: Thiazole phosphate synthesis | ATP(4-) + dehydroglycinate + 1-deoxy-D-xylulose 5-phosphate(2-) + hydron + IscS with bound sulfur + NADPH(4-) -> 4-methyl-5-(2-phosphonatooxyethyl)thiazole(2-) + adenosine 5'-monophosphate(2-) + CO2 + 2 H2O + IscS sulfur acceptor protein + NADP(3-) + diphosphate(3-) | cytosol | - | FLICKFKO_04109 and FLICKFKO_05095 and FLICKFKO_01310 and FLICKFKO_05092 and FLICKFKO_05093 | -
__Ecoli_panGEMs__OCTNLL: Octanoate non-lipoylated apo domain ligase | ATP(4-) + hydron + octanoate -> adenosine 5'-monophosphate(2-) + Octanoate (protein bound) + diphosphate(3-) | cytosol | - | FLICKFKO_04684 | -
__Ecoli_panGEMs__R10463: ATP:L-threonyl,HCO3- adenylyltransferase | ATP(4-) + hydron + Ecoli_panGEMs__h2co3 + L-threonine zwitterion -> Ecoli_panGEMs__C20641 + H2O + diphosphate(3-) | cytosol | - | FLICKFKO_00537 | -
__Ecoli_panGEMs__R10648: L-threonylcarbamoyladenylate:adenine37 in tRNA N6-L-threonylcarbamoyltransferase | Ecoli_panGEMs__C17324 + Ecoli_panGEMs__C20641 -> Ecoli_panGEMs__C20751 + adenosine 5'-monophosphate(2-) | cytosol | - | FLICKFKO_00752 | -
__Ecoli_panGEMs__2AGPGAT160: 2-acyl-glycerophospho-glycerol acyltransferase (n-C16:0) | 2-Acyl-sn-glycero-3-phosphoglycerol (n-C16:0) + ATP(4-) + hexadecanoate -> adenosine 5'-monophosphate(2-) + Phosphatidylglycerol (dihexadecanoyl, n-C16:0) + diphosphate(3-) | cytosol | - | FLICKFKO_00996 | -
__Ecoli_panGEMs__LPLIPAL2ATG160: Lysophospholipase L2 (acyltransferase, 2-acyl-glycerophosphoglycerol, n-C16:0) | 2-Acyl-sn-glycero-3-phosphoglycerol (n-C16:0) + Phosphatidylglycerol (dihexadecanoyl, n-C16:0) -> Acyl phosphatidylglycerol (n-C16:0) + sn-glycero-3-phosphoglycerol(1-) | cytosol | - | FLICKFKO_05271 | -
__Ecoli_panGEMs__LPLIPAL2ATE160: Lysophospholipase L2 (acyltransferase, 2-acyl-glycerophosphoethanolamine, n-C16:0) | 2-hexadecanoyl-sn-glycero-3-phosphoethanolamine zwitterion + Phosphatidylglycerol (dihexadecanoyl, n-C16:0) -> Acyl phosphatidylglycerol (n-C16:0) + glycerophosphatidylethanolamine | cytosol | - | FLICKFKO_05271 | -
__Ecoli_panGEMs__APG3PAT160: Acyl-phosphate:glycerol-3-phosphate acyltransferase (C16:0) | sn-glycerol 3-phosphate(2-) + Hexadecanoyl-phosphate (n-C16:0) -> 1-palmitoyl-sn-glycerol 3-phosphate(2-) + hydron + phosphate | cytosol | - | FLICKFKO_00757 | -
__Ecoli_panGEMs__APH120: Acylphosphatase (C12:0) | Dodecanoly-phosphate (n-C12:0) + H2O -> dodecanoate + 2 hydron + phosphate | cytosol | - | FLICKFKO_03522 | -
__Ecoli_panGEMs__APH161: Acylphosphatase (C16:1) | H2O + Hexadecanoyl-phosphate (n-C16:1) -> 2 hydron + palmitoleate + phosphate | cytosol | - | FLICKFKO_03522 | -
__Ecoli_panGEMs__2AGPEAT161: 2-acyl-glycerophospho-ethanolamine acyltransferase (n-C16:1) | 2-Acyl-sn-glycero-3-phosphoethanolamine (n-C16:1) + ATP(4-) + palmitoleate -> adenosine 5'-monophosphate(2-) + Phosphatidylethanolamine (dihexadec-9enoyl, n-C16:1) + diphosphate(3-) | cytosol | - | FLICKFKO_00996 | -
__Ecoli_panGEMs__2AGPGAT161: 2-acyl-glycerophospho-glycerol acyltransferase (n-C16:1) | 2-Acyl-sn-glycero-3-phosphoglycerol (n-C16:1) + ATP(4-) + palmitoleate -> adenosine 5'-monophosphate(2-) + Phosphatidylglycerol (dihexadec-9-enoyl, n-C16:1) + diphosphate(3-) | cytosol | - | FLICKFKO_00996 | -
__Ecoli_panGEMs__LPLIPAL2ATG161: Lysophospholipase L2 (acyltransferase, 2-acyl-glycerophosphoglycerol, n-C16:1) | 2-Acyl-sn-glycero-3-phosphoglycerol (n-C16:1) + Phosphatidylglycerol (dihexadec-9-enoyl, n-C16:1) -> Acyl phosphatidylglycerol (n-C16:1) + sn-glycero-3-phosphoglycerol(1-) | cytosol | - | FLICKFKO_05271 | -
__Ecoli_panGEMs__CFAS160G: Cyclopropane fatty acid synthase (Phosphatidylglycerol, n-C16:0) | 2 (S)-S-adenosyl-L-methionine + Phosphatidylglycerol (dihexadec-9-enoyl, n-C16:1) -> 2 S-adenosyl-L-homocysteine zwitterion + Cyclopropane phosphatidylglycerol (dihexadec-9,10-cyclo-anoyl, n-C16:0 cyclo) + 2 hydron | cytosol | - | FLICKFKO_02419 | -
__Ecoli_panGEMs__LPLIPAL2ATE161: Lysophospholipase L2 (acyltransferase, 2-acyl-glycerophosphoethanolamine, n-C16:1) | 2-Acyl-sn-glycero-3-phosphoethanolamine (n-C16:1) + Phosphatidylglycerol (dihexadec-9-enoyl, n-C16:1) -> Acyl phosphatidylglycerol (n-C16:1) + glycerophosphatidylethanolamine | cytosol | - | FLICKFKO_05271 | -
__Ecoli_panGEMs__APH141: Acylphosphatase (C14:1) | H2O + Tetradecanoyl-phosphate (n-C14:1) -> 2 hydron + phosphate + myristoleate | cytosol | - | FLICKFKO_03522 | -
__Ecoli_panGEMs__2AGPEAT141: 2-acyl-glycerophospho-ethanolamine acyltransferase (n-C14:1) | 2-Acyl-sn-glycero-3-phosphoethanolamine (n-C14:1) + ATP(4-) + myristoleate -> adenosine 5'-monophosphate(2-) + Phosphatidylethanolamine (ditetradec-7-enoyl, n-C14:1) + diphosphate(3-) | cytosol | - | FLICKFKO_00996 | -
__Ecoli_panGEMs__2AGPGAT141: 2-acyl-glycerophospho-glycerol acyltransferase (n-C14:1) | 2-Acyl-sn-glycero-3-phosphoglycerol (n-C14:1) + ATP(4-) + myristoleate -> adenosine 5'-monophosphate(2-) + Phosphatidylglycerol (ditetradec-7-enoyl, n-C14:1) + diphosphate(3-) | cytosol | - | FLICKFKO_00996 | -
__Ecoli_panGEMs__LPLIPAL2ATG141: Lysophospholipase L2 (acyltransferase, 2-acyl-glycerophosphoglycerol, n-C14:1) | 2-Acyl-sn-glycero-3-phosphoglycerol (n-C14:1) + Phosphatidylglycerol (ditetradec-7-enoyl, n-C14:1) -> Acyl phosphatidylglycerol (n-C14:1) + sn-glycero-3-phosphoglycerol(1-) | cytosol | - | FLICKFKO_05271 | -
__Ecoli_panGEMs__LPLIPAL2ATE141: Lysophospholipase L2 (acyltransferase, 2-acyl-glycerophosphoethanolamine, n-C14:1) | 2-Acyl-sn-glycero-3-phosphoethanolamine (n-C14:1) + Phosphatidylglycerol (ditetradec-7-enoyl, n-C14:1) -> Acyl phosphatidylglycerol (n-C14:1) + glycerophosphatidylethanolamine | cytosol | - | FLICKFKO_05271 | -
__Ecoli_panGEMs__R00693: acetyl-CoA:L-phenylalanine N-acetyltransferase | acetyl-CoA(4-) + L-phenylalanine zwitterion -> Ecoli_panGEMs__C03519 + coenzyme A(4-) | cytosol | - | FLICKFKO_00392 | -
__Ecoli_panGEMs__O16AT: Rhamanosyl-N-acetylglucosamyl-undecaprenyl diphosphate O-acetyltransferase (LPS O16 antigen biosynthesis) | acetyl-CoA(4-) + Rhamanosyl-N-acetylglucosamyl-undecaprenyl diphosphate -> O-acetyl-rhamanosyl-N-acetylglucosamyl-undecaprenyl diphosphate + coenzyme A(4-) | cytosol | - | GAP | -